One subsystem of AGORA 1.03 Bacillus endophyticus 2102, a genome-scale metabolic model of Bacillus endophyticus 2102: 22 reactions and 15 genes.

1. Cytosine Deaminase, EC 3.5.4.1
   cytosine + H2O + H+ → Ammonium + uracil  (cytosol)
   Genes: g.25385.CDS.4584

2. Dihydrouracil Dehydrogenase (NADP), EC 1.3.1.2
   5,6-dihydrouracil + NADP+ ⇌ H+ + NADPH + uracil  (cytosol)
   Genes: g.25385.CDS.1677

3. Pyrimidine-Nucleoside Phosphorylase (Uracil), EC 2.4.2.2, 2.4.2.3
   phosphate + Uridine ⇌ alpha-D-Ribose 1-phosphate + uracil  (cytosol)
   Genes: g.25385.CDS.1598

4. pyrimidine nucleoside phosphorylase cytosine
   cytosine + alpha-D-Ribose 1-phosphate ⇌ Cytidine + phosphate  (cytosol)
   Genes: g.25385.CDS.1598

5. Cytidine Deaminase, EC 3.5.4.5
   Cytidine + H2O + H+ → Ammonium + Uridine  (cytosol)
   Genes: g.25385.CDS.470 or g.25385.CDS.1621

6. DCMP Deaminase, EC 3.5.4.12
   dCMP + H2O + H+ ⇌ dUMP + Ammonium  (cytosol)
   Genes: g.25385.CDS.180

7. 5-Nucleotidase (dUMP), EC 3.1.3.5, 3.1.3.89
   dUMP + H2O → Deoxyuridine + phosphate  (cytosol)
   Genes: g.25385.CDS.2308 or g.25385.CDS.4003

8. dCTP aminohydrolase (dUMP-forming)
   dCTP + 2 H2O → dUMP + Ammonium + Diphosphate  (cytosol)
   Genes: g.25385.CDS.470

9. Dihydropyrimidinase (5, 6-Dihydrouracil), EC 3.5.2.2
   5,6-dihydrouracil + H2O → N-carbamoyl-beta-alaninate + H+  (cytosol)
   Genes: g.25385.CDS.1580 or (g.25385.CDS.4320 or g.25385.CDS.5126)

10. B-Ureidopropionase, EC 3.5.1.6
   N-carbamoyl-beta-alaninate + H2O + 2 H+ → beta-alanine + CO2 + Ammonium  (cytosol)
   Genes: g.25385.CDS.797 or g.25385.CDS.4393

11. DUTP Diphosphatase, EC 3.6.1.-, 3.6.1.23, 3.6.1.9
   dUTP + H2O → dUMP + H+ + Diphosphate  (cytosol)
   Genes: g.25385.CDS.254

12. 5-Methylcytosine aminohydrolase
   5-Methylcytosine + H2O + H+ → Ammonium + Thymine  (cytosol)
   Genes: g.25385.CDS.4584

13. Dihydrothymin Dehydrogenase (NADP), EC 1.3.1.2
   5,6-dihydrothymine + NADP+ ⇌ H+ + NADPH + Thymine  (cytosol)
   Genes: g.25385.CDS.1677

14. 5, 6-Dihydrothymine:NAD+ Oxidoreductase, EC 1.3.1.1
   H+ + NADH + Thymine → 5,6-dihydrothymine + NAD+  (cytosol)
   Genes: g.25385.CDS.1481

15. Dihydropyrimidinase (Dihydrothymine), EC 3.5.2.2
   5,6-dihydrothymine + H2O → 3-Ureidoisobutyrate + H+  (cytosol)
   Genes: g.25385.CDS.1580 or (g.25385.CDS.5126 or g.25385.CDS.4320)

16. Beta-Ureidopropionase (D-3-Amino-Isobutanoate Forming)
   3-Ureidoisobutyrate + H2O + 2 H+ → D-3-Amino-isobutanoate + CO2 + Ammonium  (cytosol)
   Genes: g.25385.CDS.4393 or g.25385.CDS.797

17. 5-Nucleotidase (UMP), EC 3.1.3.5
   H2O + UMP → phosphate + Uridine  (cytosol)
   Genes: g.25385.CDS.2308 or g.25385.CDS.4003

18. 5-Nucleotidase (dCMP), EC 3.1.3.5, 3.1.3.89
   dCMP + H2O → Deoxycytidine + phosphate  (cytosol)
   Genes: g.25385.CDS.2308 or g.25385.CDS.4003

19. Deoxycytidine Deaminase, EC 3.5.4.5
   Deoxycytidine + H2O + H+ → Deoxyuridine + Ammonium  (cytosol)
   Genes: g.25385.CDS.470 or g.25385.CDS.1621

20. 5-Nucleotidase (CMP), EC 3.1.3.5, 3.1.3.91
   CMP + H2O → Cytidine + phosphate  (cytosol)
   Genes: g.25385.CDS.2308 or g.25385.CDS.4003

21. 5-Nucleotidase (dTMP), EC 3.1.3.35, 3.1.3.5, 3.1.3.89
   dTMP + H2O → phosphate + Thymidine  (cytosol)
   Genes: g.25385.CDS.4003 or g.25385.CDS.2308

22. 5, 6-Dihydrouracil:NAD+ Oxidoreductase
   5,6-dihydrouracil + NAD+ → H+ + NADH + uracil  (cytosol)
   Genes: g.25385.CDS.1481

Genes: g.25385.CDS.4393, g.25385.CDS.797, g.25385.CDS.4584, g.25385.CDS.470, g.25385.CDS.1621, g.25385.CDS.180, g.25385.CDS.1580, g.25385.CDS.4320, g.25385.CDS.5126, g.25385.CDS.1677, g.25385.CDS.254, g.25385.CDS.2308, g.25385.CDS.4003, g.25385.CDS.1598, g.25385.CDS.1481

Subsystem: Pyrimidine catabolism